Others in Acinetobacter baumannii Naval 82
Subsystem of AGORA2 Acinetobacter baumannii Naval 82, a genome-scale metabolic model of Acinetobacter baumannii Naval 82, version 2.01. It holds 4 reactions and 9 genes.

1. Malonate decarboxylase (MALDC), EC 4.1.1.89
   Malonate + proton => Acetate + Carbon dioxide  (cytosol)
   Genes: unknown genes and ACINNAV82_RS05855 and ACINNAV82_RS05850 and unknown gene and ACINNAV82_RS05860 and ACINNAV82_RS05870

2. NADPH protein-disulfide oxidoreductase (PRODTHLOX)
   Nicotinamide adenine dinucleotide phosphate + Protein dithiol <=> proton + Nicotinamide adenine dinucleotide phosphate - reduced + Protein disulfide  (cytosol)
   Genes: ACINNAV82_RS23580

3. Tricarballylate oxidase (TCBO)
   Ubiquinone-8 + Tricarballylate => cis-Aconitate + Ubiquinol-8  (cytosol)
   Genes: ACINNAV82_RS11470 and ACINNAV82_RS11475

4. Peptide-methionine thioredoxin-disulfide S-oxidoreductase (TRDOXOX)
   Water + Peptide-L-methionine + Oxidized thioredoxin <=> Peptide-L-methionine (R)-S-oxide + Reduced thioredoxin  (cytosol)
   Genes: ACINNAV82_RS0104035 or ACINNAV82_RS13270